akk_GCF_018847015.1 (Zhangjyfree/fast-mic-manuscript): glycogen biosynthesis III (from alpha-maltose 1-phosphate)
Organism: an organism or community that the file does not name
7 reactions and 2 genes.

1. alpha-D-Glucose 1-phosphate 1,6-phosphomutase (rxn00704_c0), EC 5.4.2.2
   Glucose-1-phosphate <-> D-glucose-6-phosphate  (cytosol)
   Genes: NZ_CP072018_1_1777

2. D-Ribose 1,5-phosphomutase (rxn00778_c0), EC 5.4.2.2
   Ribose 1-phosphate <-> ribose-5-phosphate  (cytosol)
   Genes: NZ_CP072018_1_1777

3. alpha-D-Hexose 1-phosphate 1,6-phosphomutase (rxn02379_c0), EC 5.4.2.2
   alpha-D-Hexose 1-phosphate <-> alpha-D-Hexose 6-phosphate  (cytosol)
   Genes: NZ_CP072018_1_1777

4. 1,4-alpha-glucan branching enzyme (glycogen -> bglycogen) (rxn08605_c0), EC 2.4.1.18
   branching glycogen -> Glycogen  (cytosol)
   Genes: NZ_CP072018_1_2529

5. 1,4-alpha-glucan branching enzyme (rxn09399_c0), EC 2.4.1.18
   Amylose <-> Glycogen  (cytosol)
   Genes: NZ_CP072018_1_2529

6. alpha-D-glucose 1,6-phosphomutase (rxn12204_c0), EC 5.4.2.2
   Glucose-1-phosphate <-> beta-D-Glucose 6-phosphate  (cytosol)
   Genes: NZ_CP072018_1_1777

7. D-Ribose 1,5-phosphomutase (rxn15115_c0), EC 5.4.2.2
   Ribose 1-phosphate <-> alpha-D-Ribose 5-phosphate  (cytosol)
   Genes: NZ_CP072018_1_1777